Generic genome-scale metabolic model of Homo sapiens (QuantitativeBiology/ai-hackathon-humangem): Beta oxidation of di-unsaturated fatty acids (n-6) (peroxisomal)
Organism: Homo sapiens
18 reactions and 10 genes.

- FAD + linoleoyl-CoA <-> FADH2 + trans,cis,cis-2,9,12-octadecatrienoyl-CoA in the peroxisome. long-chain-acyl-CoA dehydrogenase (linoleoyl-CoA) (EC 1.3.8.8, 1.3.3.6), encoded by ACOX3 or ACOX1. PMID 10407780, 11356167, 8973539.
- H2O + trans,cis,cis-2,9,12-octadecatrienoyl-CoA -> (3S)-3-hydroxylinoleoyl-CoA in the peroxisome. enoyl-CoA hydratase (trans,cis,cis-2,9,12-octadecatrienoyl-CoA) (EC 4.2.1.17), encoded by HADHA and EHHADH and ECI1 and ECI2. PMID 9920399, 10407780, 7923814, 9568246.
- (3S)-3-hydroxylinoleoyl-CoA + NAD+ -> 3-oxolinoleoyl-CoA + H+ + NADH in the peroxisome. 3-hydroxyacyl-CoA dehydrogenase ((3S)-3-hydroxylinoleoyl-CoA) (EC 1.1.1.35, 1.1.1.211), encoded by ACAA1 and EHHADH and HSD17B4. PMID 7846063.
- 3-oxolinoleoyl-CoA + CoA -> acetyl-CoA + cis,cis-palmito-7,10-dienoyl-CoA in the peroxisome. acetyl-CoA C-acyltransferase (3-oxolinoleoyl-CoA) (EC 2.3.1.16), encoded by ACAA1 and MYO5B. PMID 10407780, 9920399, 7923814, 9568246.
- cis,cis-palmito-7,10-dienoyl-CoA + FAD <-> FADH2 + trans,cis,cis-2,7,10-hexadecatrienoyl-CoA in the peroxisome. long-chain-acyl-CoA dehydrogenase (cis,cis-palmito-7,10-dienoyl-CoA) (EC 1.3.8.8, 1.3.3.6), encoded by ACOX3 or ACOX1. PMID 10407780, 11356167, 8973539.
- H2O + trans,cis,cis-2,7,10-hexadecatrienoyl-CoA -> (3S)-3-hydroxy-cis,cis-palmito-7,10-dienoyl-CoA in the peroxisome. enoyl-CoA hydratase (trans,cis,cis-2,7,10-hexadecatrienoyl-CoA) (EC 4.2.1.17), encoded by HADHA and EHHADH and ECI1 and ECI2. PMID 9920399, 9568246, 7923814, 10407780, 7775433, 10407780.
- (3S)-3-hydroxy-cis,cis-palmito-7,10-dienoyl-CoA + NAD+ -> 3-oxo-cis,cis-7,10-hexadecadienoyl-CoA + H+ + NADH in the peroxisome. 3-hydroxyacyl-CoA dehydrogenase (EC 1.1.1.35, 1.1.1.211), encoded by ACAA1 and EHHADH and HSD17B4. PMID 10407780, 7775433.
- 3-oxo-cis,cis-7,10-hexadecadienoyl-CoA + CoA -> acetyl-CoA + (5Z,8Z)-tetradecadienoyl-CoA in the peroxisome. acetyl-CoA C-acyltransferase (3-oxo-cis,cis-7,10-hexadecadienoyl-CoA) (EC 2.3.1.16), encoded by ACAA1 and MYO5B. PMID 10407780, 9568246, 7923814, 9920399, 7775433, 10407780.
- (5Z,8Z)-tetradecadienoyl-CoA + FAD <-> FADH2 + trans-2-cis,cis-5,8-tetradecatrienoyl-CoA in the peroxisome. long-chain-acyl-CoA dehydrogenase (cis,cis-myristo-5,8-dienoyl-CoA) (EC 1.3.8.8, 1.3.3.6), encoded by ACOX3 or ACOX1. PMID 10407780, 11356167, 8973539.
- H2O + trans-2-cis,cis-5,8-tetradecatrienoyl-CoA -> 3(S)-hydroxy-(5Z,8Z)-tetradecadienoyl-CoA in the peroxisome. enoyl-CoA hydratase (trans-2-cis,cis-5,8-tetradecatrienoyl-CoA) (EC 4.2.1.17), encoded by HADHA and EHHADH and ECI1 and ECI2. PMID 9920399, 10407780, 7923814, 9568246.
- 3(S)-hydroxy-(5Z,8Z)-tetradecadienoyl-CoA + NAD+ -> 3-oxo-cis,cis-5,8-tetradecadienoyl-CoA + H+ + NADH in the peroxisome. 3-hydroxyacyl-CoA dehydrogenase (3(S)-hydroxy-(5Z,8Z)-tetradecadienoyl-CoA) (EC 1.1.1.35, 1.1.1.211), encoded by ACAA1 and EHHADH and HSD17B4. PMID 11451959.
- 3-oxo-cis,cis-5,8-tetradecadienoyl-CoA + CoA -> acetyl-CoA + cis,cis-3,6-dodecadienoyl-CoA in the peroxisome. acetyl-CoA C-acyltransferase (3-oxo-cis,cis-5,8-tetradecadienoyl-CoA) (EC 2.3.1.16), encoded by ACAA1 or SCP2. PMID 10407780, 9920399, 7923814, 9568246.
- cis,cis-3,6-dodecadienoyl-CoA -> trans,cis-lauro-2,6-dienoyl-CoA in the peroxisome. cis,cis-3,6-Dodecadienoyl-CoA delta3-cis-delta2-trans-isomerase (EC 5.3.3.8), encoded by HADHA and EHHADH and ECI1 and ECI2. PMID 10407780.
- H2O + trans,cis-lauro-2,6-dienoyl-CoA -> (3S)-3-hydroxydodec-cis-6-enoyl-CoA in the peroxisome. enoyl-CoA hydratase (trans,cis-lauro-2,6-dienoyl-CoA) (EC 4.2.1.17), encoded by HADHA and EHHADH and ECI1 and ECI2. PMID 9920399, 10407780, 7923814, 9568246.
- (3S)-3-hydroxydodec-cis-6-enoyl-CoA + NAD+ -> 3-oxolaur-6-cis-enoyl-CoA + H+ + NADH in the peroxisome. 3-hydroxyacyl-CoA dehydrogenase ((3S)-3-hydroxydodec-cis-6-enoyl-CoA) (EC 1.1.1.35, 1.1.1.211), encoded by ACAA1 and EHHADH and HSD17B4.
- 3-oxolaur-6-cis-enoyl-CoA + CoA -> 4-cis-decenoyl-CoA + acetyl-CoA in the peroxisome. acetyl-CoA C-acyltransferase (3-oxolaur-6-cis-enoyl-CoA) (EC 2.3.1.16), encoded by ACAA1 and MYO5B. PMID 7923814, 9920399, 10407780, 9568246.
- 4-cis-decenoyl-CoA -> 2 H+ + 2-trans-4-cis-decadienoyl-CoA in the peroxisome. acyl-CoA oxidase (4-cis-decenoyl-CoA) (EC 1.3.3.6), encoded by ACOX3 or ACOX1. PMID 8973539, 10407780, 11356167.
- (2E)-decenoyl-CoA <-> trans-3-decenoyl-CoA in the peroxisome. Delta(3)-Delta(2)-enoyl-CoA isomerase ((2E)-decenoyl-CoA) (EC 5.3.3.8), encoded by HADHA and EHHADH and ECI1 and ECI2.

Genes: ACOX3, ACOX1, HADHA, EHHADH, ECI1, ECI2, ACAA1, HSD17B4, MYO5B, SCP2